output_pathwaytools_CFT073 (PaulineGHG/aucomana): peptidoglycan recycling I
Organism: an organism or community that the file does not name
7 reactions and 10 genes.

reaction | equation | compartment | EC | gene rule | PMID
N-acetylglucosamine-6-phosphate deacetylase | N-acetyl-D-glucosamine 6-phosphate + H2O → D-glucosamine 6-phosphate + acetate | cytosol | - | c0752 | -
N-acetylmuramoyl-L-alanine amidase amiC precursor | GlcNAc-1,6-anhMurNAc-L-Ala-γ-D-Glu-DAP-D-Ala + H2O → N-acetyl-β-D-glucosamine-1,6-anhydro-N-acetyl-β-D-muramate + L-alanyl-γ-D-glutamyl-meso-2,6-diaminopimeloyl-D-alanine | cytosol | - | (c2969) or (c1000) or (c3411) or (c5253) | -
Beta-hexosaminidase | N-acetyl-β-D-glucosamine-1,6-anhydro-N-acetyl-β-D-muramate + H2O → N-acetyl-β-D-glucosamine + 1,6-anhydro-N-acetyl-β-muramate | cytosol | - | c1380 | -
Muramoyltetrapeptide carboxypeptidase | L-alanyl-γ-D-glutamyl-meso-2,6-diaminopimeloyl-D-alanine + H2O → L-alanyl-γ-D-glutamyl-meso-diaminopimelate + D-alanine | cytosol | - | c1641 | -
UDP-N-acetylmuramate:L-alanyl-gamma-D-glutamyl- meso-diaminopimelate ligase | UDP-N-acetyl-α-D-muramate + L-alanyl-γ-D-glutamyl-meso-diaminopimelate + ATP → H+ + UDP-N-acetyl-α-D-muramoyl-L-alanyl-γ-D-glutamyl-meso-2,6-diaminopimelate + ADP + phosphate | cytosol | - | c5331 | -
UDP-N-acetylglucosamine 1-carboxyvinyltransferase | UDP-N-acetyl-α-D-glucosamine + phosphoenolpyruvate → UDP-N-acetyl-α-D-glucosamine-enolpyruvate + phosphate | cytosol | - | c3947 | -
UDP-N-acetylenolpyruvoylglucosamine reductase | H+ + NADPH + UDP-N-acetyl-α-D-glucosamine-enolpyruvate → NADP+ + UDP-N-acetyl-α-D-muramate | cytosol | - | c4931 | -